MIT1002_gbf_genome_fbamodel_SEED_model (C-CoMP-STC/GEM-mit1002): Exchange and demand reactions
Organism: Alteromonas macleodii
51 reactions.

Boundary reactions, extracellular_0, both ways: H+; ARSENOBETAINE; H2O; L-Aspartate; Mg; Acetoacetate; Butyrate; L-Lactate; fe3; Na+; BET; L-Glutamate; K+; O2; Methanol; CO2; Enterobactin; Fe-enterochlin; L-Asparagine; S-Adenosyl-L-methionine; L-Valine; BIOT; L-Serine; L-Isoleucine; L-Alanine; L-Leucine; Putrescine; L-Proline; Glycine; Thiamin; Folate; L-Tyrosine; Heme; L-Phenylalanine; L-Arginine; L-Methionine; L-Histidine; L-Glutamine; Pyridoxal; L-Lysine; Niacin; Cbl; L-Tryptophan; L-Cysteine; Riboflavin; PAN; Spermidine; L-Threonine; Acetate; D-Glucose.
Boundary reactions, cytosol_0, both ways: Biomass.